Organism: Saccharomyces cerevisiae
Category: Metabolic

Description
The biosynthesis of cardiolipin (CL) begins in the endoplasmic reticulum. Glycerone phosphate interacts with an NADPH resulting in the release of NADP and glycerol 3-phosphate. Glycerol 3-phosphate reacts with glycerol-3-phosphate O-acyltransferase resulting in the release of 1-acyl-sn-glycerol 3-phosphate (lysophosphatidic acid or LysoPA). The resulting compound reacts with an acyl-CoA via lysophosphatidate acyltransferase, resulting in the release of a phosphatidic acid (PA or 1,2-diacyl-sn-glycerol 3-phosphate). Phosphatidic acid is transported to the mitochondrial outer membrane. Once in, it gets transported into the mitochondrial inner membrane. The phosphatidic acid reacts with cytidine triphosphate through a phosphatidate cytidyltransferase resulting in the release of a CDP-diacylglycerol (CDP-DG). The resulting compound reacts with a glycerol 3-phosphate through a CDP-diacylglycerol-glycerol-3-phosphate 3-phosphatidyltransferase resulting in the release of cytidine monophosphate and phosphatidylglycerophosphate (PGP). PGP reacts with phosphatidylglycerophosphatase GEP4 resulting in the release of phosphatidylglycerol (PG). PG reacts with a CDP-DG through a cardiolipin synthase resulting in the release of CL and cytidine monophosphate. Cardiolipin remodelling begins with the removal of an acyl chain to form 1-monolysocardiolipin (1-MLCL) via the lipase Cld1p. This is followed by the enzyme Taz1p transferring an acyl chain from a phospholipid (e.g. phosphatidylcholine) to reform cardiolipin.

Proteins
Glycerol-3-phosphate O-acyltransferase 2 (GPT2, P36148); Glycerol-3-phosphate O-acyltransferase 1 (SCT1, P32784); acyl-CoA:lyso-phospholipid acyltransferase (ALE1, Q08548); Probable 1-acyl-sn-glycerol-3-phosphate acyltransferase (SLC1, P33333); Lipase 4 (TGL4, P36165); Lysophosphatidic acid:oleoyl-CoA acyltransferase 1 (LOA1, Q06508); Lipase 5 (TGL5, Q12043); CDP-diacylglycerol--glycerol-3-phosphate 3-phosphatidyltransferase (PGS1, P25578); Phosphatidate cytidylyltransferase, mitochondrial (TAM41, P53230); Phosphatidylglycerophosphatase GEP4, mitochondrial (GEP4, P38812); Protein UPS1, mitochondrial (UPS1, Q05776); Mitochondrial distribution and morphology protein 34 (MDM34, P53083); Phosphatidate cytidylyltransferase (CDS1, P38221); Mitochondrial distribution and morphology protein 35 (MDM35, O60200); Maintenance of mitochondrial morphology protein 1 (MMM1, P41800); Mitochondrial distribution and morphology protein 10 (MDM10, P18409); Mitochondrial distribution and morphology protein 12 (MDM12, Q92328); Cardiolipin synthase (CMP-forming) (CRD1, Q07560); lipase Cldp1 (CENPK1137D_3078, N1P9W4); transacylase Taz1p (CENPK1137D_1833, N1NWI7)

Metabolites
(2E)-Hexadecenoyl-CoA; 1-MLCL(0:0/14:0/18:0/18:0); 1-palmitoylglycerol 3-phosphate; 2-MLCL(14:0/18:0/18:0/0:0); CDP-DG(14:0/18:0); CDP-DG(18:0/22:0); CL(14:0/18:0/18:0/22:0); Coenzyme A; Cytidine monophosphate; Cytidine triphosphate; Glycerol 3-phosphate; Glycerone phosphate; Hydrogen Ion; NADP; NADPH; PA(14:0/18:0); PG(14:0/18:0); PGP(14:0/18:0); Palmityl-CoA; Phosphate; Pyrophosphate; Water

Reactions and transport
1. Hydrogen Ion + Glycerone phosphate + NADPH => NADP + Glycerol 3-phosphate
2. (2E)-Hexadecenoyl-CoA + Glycerol 3-phosphate => Coenzyme A + 1-palmitoylglycerol 3-phosphate; enzyme: Glycerol-3-phosphate O-acyltransferase (GPT2, SCT1)
3. Palmityl-CoA + 1-palmitoylglycerol 3-phosphate => Coenzyme A + PA(14:0/18:0); enzyme: oleoyl-CoA: lysophosphatidate acyltransferase (LOA1, ALE1, TGL4, SLC1, TGL5)
4. Transport: PA(14:0/18:0) [Mitochondrial Outer Membrane] => PA(14:0/18:0) [Inner Membrane]; transporter: Ups1/Mdm35p heterodimer (UPS1, MDM35)
5. Transport: PA(14:0/18:0) [Endoplasmic Reticulum] => PA(14:0/18:0) [Mitochondrial Outer Membrane]; transporter: ERMES COMPLEX (MMM1, MDM12, MDM10, MDM34)
6. Cytidine triphosphate + Hydrogen Ion + PA(14:0/18:0) => CDP-DG(14:0/18:0) + Pyrophosphate; enzyme: Phosphatidate cytidylyltransferase (CDS1, TAM41); EC 2.7.7.41
7. CDP-DG(14:0/18:0) + Glycerol 3-phosphate => Cytidine monophosphate + Hydrogen Ion + PGP(14:0/18:0); enzyme: CDP-diacylglycerol--glycerol-3-phosphate 3-phosphatidyltransferase (PGS1); EC 2.7.8.5
8. Water + PGP(14:0/18:0) => PG(14:0/18:0) + Phosphate; enzyme: Phosphatidylglycerophosphatase GEP4, mitochondrial (GEP4); EC 3.1.3.27
9. CDP-DG(18:0/22:0) + PG(14:0/18:0) => Cytidine monophosphate + Hydrogen Ion + CL(14:0/18:0/18:0/22:0); enzyme: Cardiolipin synthase (CMP-forming) (CRD1); EC 2.7.8.41
10. CL(14:0/18:0/18:0/22:0) => CL(14:0/18:0/18:0/22:0) (the change is not specified)
11. CL(14:0/18:0/18:0/22:0) => 1-MLCL(0:0/14:0/18:0/18:0); enzyme: lipase Cldp1 (CENPK1137D_3078)
12. 1-MLCL(0:0/14:0/18:0/18:0) => 2-MLCL(14:0/18:0/18:0/0:0)
13. 2-MLCL(14:0/18:0/18:0/0:0) => 2-MLCL(14:0/18:0/18:0/0:0) (the change is not specified)
14. 2-MLCL(14:0/18:0/18:0/0:0) => CL(14:0/18:0/18:0/22:0); enzyme: transacylase Taz1p (CENPK1137D_1833)

Pathway: Cardiolipin Biosynthesis CL(14:0/18:0/18:0/22:0) (SMP0008379, PW009237)